AGORA2 Arcobacter butzleri RM4018: Alanine and aspartate metabolism
Organism: Arcobacter butzleri RM4018
7 reactions and 10 genes.

reaction | equation | compartment | EC | gene rule | PMID
Alanine Racemase | L-alanine <-> D-alanine | cytosol | 5.1.1.1 | 367737.6.775.peg | -
D-alanine--D-alanine ligase (EC 6.3.2.4) | 2 D-alanine + ATP -> ADP + D-Alanyl-D-alanine + H+ + phosphate | cytosol | 6.3.2.4 | - | -
Argininosuccinate Synthase | L-aspartate + ATP + L-citrulline -> AMP + N(omega)-(L-Arginino)succinate + H+ + Diphosphate | cytosol | 6.3.4.5 | 367737.6.1260_23.peg | -
Argininosuccinate Lyase | N(omega)-(L-Arginino)succinate <-> L-arginine + Fumarate | cytosol | 4.3.2.1 | 367737.6.19_25.peg or 367737.6.603_26.peg | -
Asparagine Synthase (Glutamine-Hydrolysing) | L-aspartate + ATP + L-glutamine + H2O -> AMP + L-asparagine + L-glutamate + H+ + Diphosphate | cytosol | 6.3.5.4 | 367737.6.45_11.peg or 367737.6.656_11.peg or 367737.6.666_13.peg | -
Aspartate Transaminase | 2-Oxoglutarate + L-aspartate <-> L-glutamate + Oxaloacetate | cytosol | 2.6.1.1 | 367737.6.156.peg or 367737.6.911.peg | -
L-aspartase | L-aspartate -> Fumarate + Ammonium | cytosol | 4.3.1.1 | 367737.4.peg.1185 | -

Genes: 367737.6.775.peg, 367737.6.19_25.peg, 367737.6.603_26.peg, 367737.6.1260_23.peg, 367737.6.45_11.peg, 367737.6.656_11.peg, 367737.6.666_13.peg, 367737.4.peg.1185, 367737.6.156.peg, 367737.6.911.peg